# Fatty acid degradation - Escherichia coli LF82
KEGG pathway elf00071
Organism: Escherichia coli LF82 (Prokaryotes > Bacteria > Enterobacteria > Escherichia)
Derived from the reference map by orthology, which does not show that the pathway is active here.
Class: Metabolism > Lipid metabolism

[beta-Oxidation (module M00087, complete in this genome)]
Step 1: Palmitoyl-CoA => trans-Hexadec-2-enoyl-CoA. Palmitoyl-CoA + FAD <=> trans-Hexadec-2-enoyl-CoA + FADH2 (R01279, EC 1.3.99.-). Catalysed by acyl-CoA dehydrogenase: fadE (LF82_0616).
Step 2: trans-Hexadec-2-enoyl-CoA <=> (S)-3-Hydroxyhexadecanoyl-CoA. (S)-3-Hydroxyhexadecanoyl-CoA <=> trans-Hexadec-2-enoyl-CoA + H2O (R04738, EC 4.2.1.17). Catalysed by 3-hydroxyacyl-CoA dehydrogenase / enoyl-CoA hydratase / 3-hydroxybutyryl-CoA epimerase: fadJ (LF82_0619); 3-hydroxyacyl-CoA dehydrogenase / enoyl-CoA hydratase / 3-hydroxybutyryl-CoA epimerase / enoyl-CoA isomerase: fadB (LF82_0614).
Step 3: (S)-3-Hydroxyhexadecanoyl-CoA <=> 3-Oxopalmitoyl-CoA. (S)-3-Hydroxyhexadecanoyl-CoA + NAD+ <=> 3-Oxopalmitoyl-CoA + NADH + H+ (R04737, EC 1.1.1.35). Catalysed by 3-hydroxyacyl-CoA dehydrogenase / enoyl-CoA hydratase / 3-hydroxybutyryl-CoA epimerase: fadJ; 3-hydroxyacyl-CoA dehydrogenase / enoyl-CoA hydratase / 3-hydroxybutyryl-CoA epimerase / enoyl-CoA isomerase: fadB.
Step 4: 3-Oxopalmitoyl-CoA <=> Tetradecanoyl-CoA + Acetyl-CoA. Tetradecanoyl-CoA + Acetyl-CoA <=> CoA + 3-Oxopalmitoyl-CoA (R03991, EC 2.3.1.16). Catalysed by acetyl-CoA acyltransferase: fadI (LF82_0618), fadA (LF82_0613).
Step 5: Tetradecanoyl-CoA => trans-Tetradec-2-enoyl-CoA. Tetradecanoyl-CoA + FAD <=> trans-Tetradec-2-enoyl-CoA + FADH2 (R03990, EC 1.3.99.-). Catalysed by acyl-CoA dehydrogenase: fadE.
Step 6: trans-Tetradec-2-enoyl-CoA <=> (S)-3-Hydroxytetradecanoyl-CoA. (S)-3-Hydroxytetradecanoyl-CoA <=> trans-Tetradec-2-enoyl-CoA + H2O (R04740, EC 4.2.1.17). Catalysed by 3-hydroxyacyl-CoA dehydrogenase / enoyl-CoA hydratase / 3-hydroxybutyryl-CoA epimerase: fadJ; 3-hydroxyacyl-CoA dehydrogenase / enoyl-CoA hydratase / 3-hydroxybutyryl-CoA epimerase / enoyl-CoA isomerase: fadB.
Step 7: (S)-3-Hydroxytetradecanoyl-CoA <=> 3-Oxotetradecanoyl-CoA. (S)-3-Hydroxytetradecanoyl-CoA + NAD+ <=> 3-Oxotetradecanoyl-CoA + NADH (R04739, EC 1.1.1.35). Catalysed by 3-hydroxyacyl-CoA dehydrogenase / enoyl-CoA hydratase / 3-hydroxybutyryl-CoA epimerase: fadJ; 3-hydroxyacyl-CoA dehydrogenase / enoyl-CoA hydratase / 3-hydroxybutyryl-CoA epimerase / enoyl-CoA isomerase: fadB.
Step 8: 3-Oxotetradecanoyl-CoA <=> Lauroyl-CoA + Acetyl-CoA. Lauroyl-CoA + Acetyl-CoA <=> CoA + 3-Oxotetradecanoyl-CoA (R03858, EC 2.3.1.16). Catalysed by acetyl-CoA acyltransferase: fadI, fadA.
Step 9: Lauroyl-CoA => 2-trans-Dodecenoyl-CoA. Lauroyl-CoA + FAD <=> 2-trans-Dodecenoyl-CoA + FADH2 (R03857, EC 1.3.99.-). Catalysed by acyl-CoA dehydrogenase: fadE.
Step 10: 2-trans-Dodecenoyl-CoA <=> (S)-3-Hydroxydodecanoyl-CoA. (S)-3-Hydroxydodecanoyl-CoA <=> 2-trans-Dodecenoyl-CoA + H2O (R04170, EC 4.2.1.17). Catalysed by 3-hydroxyacyl-CoA dehydrogenase / enoyl-CoA hydratase / 3-hydroxybutyryl-CoA epimerase: fadJ; 3-hydroxyacyl-CoA dehydrogenase / enoyl-CoA hydratase / 3-hydroxybutyryl-CoA epimerase / enoyl-CoA isomerase: fadB.
Step 11: (S)-3-Hydroxydodecanoyl-CoA <=> 3-Oxododecanoyl-CoA. (S)-3-Hydroxydodecanoyl-CoA + NAD+ <=> 3-Oxododecanoyl-CoA + NADH + H+ (R04741, EC 1.1.1.35). Catalysed by 3-hydroxyacyl-CoA dehydrogenase / enoyl-CoA hydratase / 3-hydroxybutyryl-CoA epimerase: fadJ; 3-hydroxyacyl-CoA dehydrogenase / enoyl-CoA hydratase / 3-hydroxybutyryl-CoA epimerase / enoyl-CoA isomerase: fadB.
Step 12: 3-Oxododecanoyl-CoA <=> Decanoyl-CoA + Acetyl-CoA. Decanoyl-CoA + Acetyl-CoA <=> CoA + 3-Oxododecanoyl-CoA (R04742, EC 2.3.1.16). Catalysed by acetyl-CoA acyltransferase: fadI, fadA.
Step 13: Decanoyl-CoA => trans-Dec-2-enoyl-CoA. Decanoyl-CoA + FAD <=> trans-Dec-2-enoyl-CoA + FADH2 (R04754, EC 1.3.99.-). Catalysed by acyl-CoA dehydrogenase: fadE.
Step 14: trans-Dec-2-enoyl-CoA <=> (S)-Hydroxydecanoyl-CoA. (S)-Hydroxydecanoyl-CoA <=> trans-Dec-2-enoyl-CoA + H2O (R04744, EC 4.2.1.17). Catalysed by 3-hydroxyacyl-CoA dehydrogenase / enoyl-CoA hydratase / 3-hydroxybutyryl-CoA epimerase: fadJ; 3-hydroxyacyl-CoA dehydrogenase / enoyl-CoA hydratase / 3-hydroxybutyryl-CoA epimerase / enoyl-CoA isomerase: fadB.
Step 15: (S)-Hydroxydecanoyl-CoA <=> 3-Oxodecanoyl-CoA. Reaction R04743. No gene is listed for this step.
Step 16: 3-Oxodecanoyl-CoA <=> Octanoyl-CoA + Acetyl-CoA. Octanoyl-CoA + Acetyl-CoA <=> CoA + 3-Oxodecanoyl-CoA (R03778, EC 2.3.1.16). Catalysed by acetyl-CoA acyltransferase: fadI, fadA.
Step 17: Octanoyl-CoA => trans-Oct-2-enoyl-CoA. Octanoyl-CoA + FAD <=> trans-Oct-2-enoyl-CoA + FADH2 (R03777, EC 1.3.99.-). Catalysed by acyl-CoA dehydrogenase: fadE.
Step 18: trans-Oct-2-enoyl-CoA <=> (S)-3-Hydroxyoctanoyl-CoA. (S)-3-Hydroxyoctanoyl-CoA <=> trans-Oct-2-enoyl-CoA + H2O (R04746, EC 4.2.1.17). Catalysed by 3-hydroxyacyl-CoA dehydrogenase / enoyl-CoA hydratase / 3-hydroxybutyryl-CoA epimerase: fadJ; 3-hydroxyacyl-CoA dehydrogenase / enoyl-CoA hydratase / 3-hydroxybutyryl-CoA epimerase / enoyl-CoA isomerase: fadB.
Step 19: (S)-3-Hydroxyoctanoyl-CoA <=> 3-Oxooctanoyl-CoA. (S)-3-Hydroxyoctanoyl-CoA + NAD+ <=> 3-Oxooctanoyl-CoA + NADH + H+ (R04745, EC 1.1.1.35). Catalysed by 3-hydroxyacyl-CoA dehydrogenase / enoyl-CoA hydratase / 3-hydroxybutyryl-CoA epimerase: fadJ; 3-hydroxyacyl-CoA dehydrogenase / enoyl-CoA hydratase / 3-hydroxybutyryl-CoA epimerase / enoyl-CoA isomerase: fadB.
Step 20: 3-Oxooctanoyl-CoA <=> Hexanoyl-CoA + Acetyl-CoA. Hexanoyl-CoA + Acetyl-CoA <=> CoA + 3-Oxooctanoyl-CoA (R04747, EC 2.3.1.16). Catalysed by acetyl-CoA acyltransferase: fadI, fadA.
Step 21: Hexanoyl-CoA => trans-Hex-2-enoyl-CoA. Hexanoyl-CoA + FAD <=> trans-Hex-2-enoyl-CoA + FADH2 (R04751, EC 1.3.99.-). Catalysed by acyl-CoA dehydrogenase: fadE.
Step 22: trans-Hex-2-enoyl-CoA <=> (S)-Hydroxyhexanoyl-CoA. (S)-Hydroxyhexanoyl-CoA <=> trans-Hex-2-enoyl-CoA + H2O (R04749, EC 4.2.1.17). Catalysed by 3-hydroxyacyl-CoA dehydrogenase / enoyl-CoA hydratase / 3-hydroxybutyryl-CoA epimerase: fadJ; 3-hydroxyacyl-CoA dehydrogenase / enoyl-CoA hydratase / 3-hydroxybutyryl-CoA epimerase / enoyl-CoA isomerase: fadB.
Step 23: (S)-Hydroxyhexanoyl-CoA <=> 3-Oxohexanoyl-CoA. (S)-Hydroxyhexanoyl-CoA + NAD+ <=> 3-Oxohexanoyl-CoA + NADH + H+ (R04748, EC 1.1.1.35). Catalysed by 3-hydroxyacyl-CoA dehydrogenase / enoyl-CoA hydratase / 3-hydroxybutyryl-CoA epimerase: fadJ; 3-hydroxyacyl-CoA dehydrogenase / enoyl-CoA hydratase / 3-hydroxybutyryl-CoA epimerase / enoyl-CoA isomerase: fadB.
Step 24: 3-Oxohexanoyl-CoA <=> Butanoyl-CoA + Acetyl-CoA. Acetyl-CoA + Butanoyl-CoA <=> CoA + 3-Oxohexanoyl-CoA (R01177, EC 2.3.1.16, 2.3.1.9). Catalysed by acetyl-CoA C-acetyltransferase: yqeF (LF82_3647), atoB (LF82_0186); acetyl-CoA acyltransferase: fadI, fadA.
Step 25: Butanoyl-CoA => Crotonoyl-CoA. Butanoyl-CoA + FAD <=> FADH2 + Crotonoyl-CoA (R01175, EC 1.3.99.-). Catalysed by acyl-CoA dehydrogenase: fadE.
Step 26: Crotonoyl-CoA <=> (S)-3-Hydroxybutanoyl-CoA. (S)-3-Hydroxybutanoyl-CoA <=> Crotonoyl-CoA + H2O (R03026, EC 4.2.1.17). Catalysed by 3-hydroxyacyl-CoA dehydrogenase / enoyl-CoA hydratase / 3-hydroxybutyryl-CoA epimerase: fadJ; 3-hydroxyacyl-CoA dehydrogenase / enoyl-CoA hydratase / 3-hydroxybutyryl-CoA epimerase / enoyl-CoA isomerase: fadB.
Step 27: (S)-3-Hydroxybutanoyl-CoA <=> Acetoacetyl-CoA. (S)-3-Hydroxybutanoyl-CoA + NAD+ <=> Acetoacetyl-CoA + NADH + H+ (R01975, EC 1.1.1.35). Catalysed by 3-hydroxyacyl-CoA dehydrogenase / enoyl-CoA hydratase / 3-hydroxybutyryl-CoA epimerase: fadJ; 3-hydroxyacyl-CoA dehydrogenase / enoyl-CoA hydratase / 3-hydroxybutyryl-CoA epimerase / enoyl-CoA isomerase: fadB.
Step 28: Acetoacetyl-CoA <=> Acetyl-CoA. 2 Acetyl-CoA <=> CoA + Acetoacetyl-CoA (R00238, EC 2.3.1.16, 2.3.1.9). Catalysed by acetyl-CoA C-acetyltransferase: yqeF, atoB; acetyl-CoA acyltransferase: fadI, fadA.

[Further reactions]
- Hexadecanoic acid <=> Palmitoyl-CoA. ATP + Hexadecanoic acid + CoA <=> AMP + Palmitoyl-CoA + Diphosphate (R01280, EC 6.2.1.3). Catalysed by long-chain-fatty-acid---CoA ligase: fadD (LF82_0615).
- (S)-3-Hydroxybutanoyl-CoA <=> (R)-3-Hydroxybutanoyl-CoA (R03276, EC 5.1.2.3). Catalysed by 3-hydroxyacyl-CoA dehydrogenase / enoyl-CoA hydratase / 3-hydroxybutyryl-CoA epimerase: fadJ; 3-hydroxyacyl-CoA dehydrogenase / enoyl-CoA hydratase / 3-hydroxybutyryl-CoA epimerase / enoyl-CoA isomerase: fadB.
- Acyl-carrier protein + Long-chain fatty acid <=> Long-chain acyl-[acyl-carrier protein]. ATP + Long-chain fatty acid + Acyl-carrier protein <=> AMP + Diphosphate + Long-chain acyl-[acyl-carrier protein] (R01406, EC 6.2.1.20). Catalysed by acyl-[acyl-carrier-protein]-phospholipid O-acyltransferase / long-chain-fatty-acid--[acyl-carrier-protein] ligase: aas (LF82_0005).
- cis,cis-3,6-Dodecadienoyl-CoA <=> trans,cis-Lauro-2,6-dienoyl-CoA (R04756, EC 5.3.3.8). Catalysed by 3-hydroxyacyl-CoA dehydrogenase / enoyl-CoA hydratase / 3-hydroxybutyryl-CoA epimerase / enoyl-CoA isomerase: fadB.
- Primary alcohol <=> Aldehyde. Primary alcohol + NAD+ <=> Aldehyde + NADH + H+ (R00623, EC 1.1.1.1). Catalysed by S-(hydroxymethyl)glutathione dehydrogenase / alcohol dehydrogenase: frmA (LF82_0737); acetaldehyde dehydrogenase / alcohol dehydrogenase: adhE (LF82_0035); alcohol dehydrogenase, propanol-preferring: adhP (LF82_0036); alcohol dehydrogenase: yiaY (LF82_3344).

[Modules complete in this genome]
- beta-Oxidation, acyl-CoA synthesis (M00086)
- beta-Oxidation (M00087)
